Path2Models BMID000000140435: Geraniol degradation
Organism: Pseudomonas putida (strain F1 / ATCC 700007)
6 reactions and 10 genes.
The model assigns no subsystems; reactions are grouped by the KEGG pathway of their KEGG reaction, so a group may be only a fragment of its pathway. Arrows are two-way because the pipeline did not curate directions.

1. 3-methylcrotonyl-CoA:acetyl-CoA C-acyltransferase, EC 2.3.1.16
   CoA + 5-methyl-3-oxo-4-hexenoyl-CoA ⇌ acetyl-CoA(4-) + 3-methylbut-2-enoyl-CoA  (intracellular)
   Genes: Pput_2479 or Pput_3605

2. 7-methyl-3-oxo-6-octenoyl-CoA:acetyl-CoA C-acyltransferase, EC 2.3.1.-, 2.3.1.16
   CoA + 7-methyl-3-oxooct-6-enoyl-CoA OK ⇌ acetyl-CoA(4-) + 5-methylhex-4-enoyl-CoA  (intracellular)
   Genes: Pput_2479 or Pput_3605

3. R08092, EC 1.3.99.-
   FADH2 + (2E)-5-methylhexa-2,4-dienoyl-CoA ⇌ 5-methylhex-4-enoyl-CoA + FAD  (intracellular)
   Genes: Pput_3522

4. 3-hydroxy-5-methylhex-4-enoyl-CoA:NAD+ oxidoreductase, EC 1.1.1.35
   H(+) + NADH(2-) + 5-methyl-3-oxo-4-hexenoyl-CoA ⇌ 3-hydroxy-5-methylhex-4-enoyl-CoA + NAD(+)  (intracellular)
   Genes: Pput_3606

5. 3-hydroxy-5-methylhex-4-enoyl-CoA hydro-lyase, EC 4.2.1.-, 4.2.1.17
   H2O + (2E)-5-methylhexa-2,4-dienoyl-CoA ⇌ 3-hydroxy-5-methylhex-4-enoyl-CoA  (intracellular)
   Genes: Pput_1808 or Pput_2475 or Pput_3521 or Pput_3606 or Pput_3865

6. 3-hydroxy-3-(4-methylpent-3-en-1-yl)glutaryl-CoA acetate-lyase (7-methyl-3-oxooct-6-enoyl-CoA-forming), EC 4.1.3.26, 4.1.3.4
   4 H(+) + acetate + 7-methyl-3-oxooct-6-enoyl-CoA OK ⇌ 4 H(+) + 3-hydroxy-3-(4-methylpent-3-en-1-yl)glutaryl-CoA(5-)  (intracellular)
   Genes: Pput_2234 or Pput_5024

Genes: Pput_2479, Pput_3605, Pput_3606, Pput_3522, Pput_1808, Pput_2475, Pput_3521, Pput_3865, Pput_2234, Pput_5024